One subsystem of Path2Models BMID000000141226, a genome-scale metabolic model of Desulfovibrio aespoeensis (strain ATCC 700646 / DSM 10631 / Aspo-2): 2 reactions and 8 genes.
The model assigns no subsystems; reactions are grouped by the KEGG pathway of their KEGG reaction, so a group may be only a fragment of its pathway. Arrows are two-way because the pipeline did not curate directions.

1. D-alanine:D-alanine ligase (ADP-forming), EC 6.3.2.4
   H(+) + D-alanyl-D-alanine + ADP + phosphate <-> 2 D-alanine zwitterion + ATP  (intracellular)
   Genes: Daes_2276 or Daes_2714 or Daes_2715 or MetaCyc_GH9Z_2769_MONOMER or MetaCyc_GH9Z_2329_MONOMER or MetaCyc_GH9Z_2768_MONOMER

2. alanine racemase, EC 5.1.1.1
   D-alanine zwitterion <-> L-alanine zwitterion  (intracellular)
   Genes: Daes_0817 or MetaCyc_GH9Z_827_MONOMER

Genes: Daes_2276, Daes_2714, Daes_2715, MetaCyc_GH9Z_2769_MONOMER, MetaCyc_GH9Z_2329_MONOMER, MetaCyc_GH9Z_2768_MONOMER, Daes_0817, MetaCyc_GH9Z_827_MONOMER

Subsystem: D-Alanine metabolism